One subsystem of YL2 (AGStecher/OMM12-Resource), a genome-scale metabolic model of Bifidobacterium animalis: 7 reactions and 3 genes.

reaction | equation | compartment | EC | gene rule | PMID
L-Cysteine hydrogen-sulfide-lyase (deaminating; pyruvate-forming) | H2O + L-Cysteine -> Pyruvate + H+ + NH3 + H2S | cytosol | 4.4.1.13, 4.4.1.6, 4.4.1.8 | QQQ89989_1 or QQQ90389_1 or QQQ90444_1 | -
L-Cystine L-Cysteine-lyase (deaminating) | H2O + L-Cystine <-> Pyruvate + NH3 + Thiocysteine | cytosol | 4.4.1.13, 4.4.1.6, 4.4.1.8 | QQQ89989_1 or QQQ90389_1 or QQQ90444_1 | -
Cystathionine L-homocysteine-lyase (deaminating) | H2O + Cystathionine -> Pyruvate + NH3 + Homocysteine | cytosol | 4.4.1.13, 4.4.1.6, 4.4.1.8 | QQQ89989_1 or QQQ90389_1 | -
Selenocystathionine L-homocysteine-lyase (deaminating) | H2O + Selenocystathionine -> Pyruvate + NH3 + Selenohomocysteine | cytosol | 4.4.1.13, 4.4.1.6, 4.4.1.8 | QQQ89989_1 or QQQ90389_1 | -
S-Alkyl-L-cysteine alkylthiol-lyase (deaminating) | H+ + H2O + S-Alkyl-L-cysteine -> Pyruvate + NH3 + Alkyl thiol | cytosol | 4.4.1.13, 4.4.1.6, 4.4.1.8 | QQQ89989_1 or QQQ90389_1 | -
RS-CH2-CH(NH3+)COO- thiol-lyase (deaminating) | H+ + H2O + S-Aryl-L-cysteine -> Pyruvate + NH3 + RSH | cytosol | 4.4.1.13, 4.4.1.6, 4.4.1.8 | QQQ89989_1 or QQQ90389_1 | -
L-cystathionine L-homocysteine-lyase (deaminating; pyruvate-forming) | H2O + (2R)-2-azaniumyl-4-{[(2R)-2-azaniumyl-2-carboxylatoethyl]sulfanyl}butanoate -> Pyruvate + NH3 + Homocysteine | cytosol | 4.4.1.13, 4.4.1.6, 4.4.1.8 | QQQ89989_1 or QQQ90389_1 | -

Genes: QQQ89989_1, QQQ90389_1, QQQ90444_1

Subsystem: glucosinolate biosynthesis from tetrahomomethionine